Pyruvate metabolism - Dehalococcoides mccartyi CG4
KEGG pathway dmy00620
Organism: Dehalococcoides mccartyi CG4 (Prokaryotes > Bacteria > Chloroflexota > Dehalococcoides)
The steps and any description are KEGG's general ones. This genome's genes are matched to them by orthology.
Class: Metabolism > Carbohydrate metabolism

Reactions:
* Pyruvate <=> Acetyl-CoA. 2 Reduced ferredoxin + Acetyl-CoA + CO2 + 2 H+ <=> 2 Oxidized ferredoxin + Pyruvate + CoA (R01196, EC 1.2.7.1). Catalysed by pyruvate ferredoxin oxidoreductase alpha subunit: porA (X793_03105); pyruvate ferredoxin oxidoreductase beta subunit: X793_03110; pyruvate ferredoxin oxidoreductase delta subunit: X793_03100; pyruvate ferredoxin oxidoreductase gamma subunit: X793_03095.
* Oxaloacetate <=> (S)-Malate. (S)-Malate + NAD+ <=> Oxaloacetate + NADH + H+ (R00342, EC 1.1.1.37). Catalysed by malate dehydrogenase: X793_01935.
* Pyruvate <=> Phosphoenolpyruvate. ATP + Pyruvate + H2O <=> AMP + Phosphoenolpyruvate + Orthophosphate (R00199, EC 2.7.9.2). Catalysed by pyruvate, water dikinase: X793_02445.
* Acetate <=> Acetyl adenylate. ATP + Acetate <=> Diphosphate + Acetyl adenylate (R00316, EC 6.2.1.1). Catalysed by acetyl-CoA synthetase: X793_05475.
* Acetyl adenylate <=> Acetyl-CoA. Acetyl adenylate + CoA <=> AMP + Acetyl-CoA (R00236, EC 6.2.1.1). Catalysed by acetyl-CoA synthetase: X793_05475.
* Pyruvate => Oxaloacetate. ATP + Pyruvate + HCO3- <=> ADP + Orthophosphate + Oxaloacetate (R00344, EC 6.4.1.1). Catalysed by pyruvate carboxylase subunit A: X793_00630; pyruvate carboxylase subunit B: X793_00625.
* Acetyl-CoA => alpha-Isopropylmalate. alpha-Isopropylmalate + CoA <=> Acetyl-CoA + 3-Methyl-2-oxobutanoic acid + H2O (R01213, EC 2.3.3.13). Catalysed by 2-isopropylmalate synthase: X793_04005, X793_04030.
* (S)-Malate <=> Fumarate. (S)-Malate <=> Fumarate + H2O (R01082, EC 4.2.1.2). Catalysed by fumarate hydratase subunit alpha: X793_01945; fumarate hydratase subunit beta: X793_01950.
* (R)-S-Lactoylglutathione => (R)-Lactate. (R)-S-Lactoylglutathione + H2O <=> Glutathione + (R)-Lactate (R01736, EC 3.1.2.6). Catalysed by hydroxyacylglutathione hydrolase: X793_03400.

Modules complete in this genome:
* Pyruvate oxidation, pyruvate => acetyl-CoA (M00307)
